One subsystem of Prokaryote_Universal (emmamglass/reconstructor), a genome-scale metabolic model of an organism or community that the file does not name: 12 reactions.
The model file names no subsystems; reactions are grouped by the subsystem or pathway that their identifiers have in BiGG, VMH, KEGG or MetaCyc, so a group may be only a fragment of its pathway.

1. ATP:1D-myo-inositol-hexakisphosphate phosphotransferase, EC 2.7.4.21
   ATP + H+ + Phytate <-> ADP + 1-Diphosinositol pentakisphosphate  (cytosol)

2. ATP:1D-myo-inositol 1-diphosphate 2,3,4,5,6-pentakisphosphate 5-phosphotransferase, EC 2.7.4.24
   ATP + 1-Diphosinositol pentakisphosphate <-> ADP + 1,5-bis(diphospho)-1D-myo-inositol 2,3,4,6-tetrakisphosphate  (cytosol)

3. Pp-Ip5 Kinase, EC 2.7.4.24
   ATP + 5-PP-InsP5 <-> ADP + 1,5-bis(diphospho)-1D-myo-inositol 2,3,4,6-tetrakisphosphate  (cytosol)

4. ATP:1D-myo-inositol 1-diphosphate 2,3,4,5,6-pentakisphosphate 5-phosphotransferase, EC 2.7.4.24
   ATP + 1-Diphosinositol pentakisphosphate <-> ADP + 1,5-bis(diphospho)-1D-myo-inositol 2,3,4,6-tetrakisphosphate  (cytosol)

5. Atp:1D-Myo-Inositol-Hexakisphosphate 5-Phosphotransferase, EC 2.7.4.21
   ATP + H+ + Phytate <-> ADP + 5-PP-InsP5  (cytosol)

6. Atp:1D-Myo-Inositol-Hexakisphosphate 5-Phosphotransferase, EC 2.7.4.21
   ATP + H+ + Phytate <-> ADP + 5-PP-InsP5  (cytosol)

7. RXN-10979, EC 2.7.4.24
   ATP + 5-PP-InsP5 <-> ADP + 3,5-bis(diphospho)-1D-myo-inositol 1,2,4,6-tetrakisphosphate  (cytosol)

8. RXN-10973, EC 2.7.4.24
   ATP + 1D-myo-inositol 3-diphosphate 1,2,4,5,6-pentakisphosphate <-> ADP + 3,5-bis(diphospho)-1D-myo-inositol 1,2,4,6-tetrakisphosphate  (cytosol)

9. RXN-10973, EC 2.7.4.24
   ATP + 1D-myo-inositol 3-diphosphate 1,2,4,5,6-pentakisphosphate <-> ADP + 3,5-bis(diphospho)-1D-myo-inositol 1,2,4,6-tetrakisphosphate  (cytosol)

10. RXN-10971, EC 2.7.4.21
   ATP + H+ + Phytate <-> ADP + 1D-myo-inositol 3-diphosphate 1,2,4,5,6-pentakisphosphate  (cytosol)

11. ATP:1D-myo-inositol-hexakisphosphate 5-phosphotransferase, EC 2.7.4.21
   ATP + H+ + Inositol 1,3,4,5,6-pentakisphosphate <-> ADP + DIPHOSPHO-1D-MYO-INOSITOL-TETRAKISPHOSPH  (cytosol)

12. ATP:1D-myo-inositol-hexakisphosphate 5-phosphotransferase, EC 2.7.4.21
   ATP + H+ + Inositol 1,3,4,5,6-pentakisphosphate <-> ADP + DIPHOSPHO-1D-MYO-INOSITOL-TETRAKISPHOSPH  (cytosol)

Subsystem: inositol diphosphates biosynthesis